One subsystem of Veillonella_7 (cgj-tang/MAMBO_MCMC_run), a genome-scale metabolic model of an organism or community that the file does not name: 26 reactions and 7 genes.
The model file names no subsystems; reactions are grouped by the subsystem or pathway that their identifiers have in BiGG, VMH, KEGG or MetaCyc, so a group may be only a fragment of its pathway.

1. (3R)-3-Hydroxybutanoyl-[acyl-carrier-protein] hydro-lyase, EC 2.3.1.85, 2.3.1.86, 4.2.1.58
   D-3-Hydroxyhexanoyl-[acp] <-> H2O + (2E)-Hexenoyl-[acp]  (cytosol_0)
   Genes: kb|g.2971.peg.796

2. (3R)-3-Hydroxyoctanoyl-[acyl-carrier-protein]:NADP+ oxidoreductase, EC 1.1.1.100, 2.3.1.85, 2.3.1.86
   NADP + (R)-3-Hydroxyoctanoyl-[acyl-carrier protein] <-> NADPH + H+ + 3-oxooctanoyl-acp  (cytosol_0)
   Genes: kb|g.2971.peg.1699

3. (3R)-3-Hydroxypalmitoyl-[acyl-carrier-protein] hydro-lyase, EC 2.3.1.85, 2.3.1.86, 4.2.1.59
   HMA <-> H2O + (2E)-Tetradecenoyl-[acp]  (cytosol_0)
   Genes: kb|g.2971.peg.796

4. (3R)-3-Hydroxybutanoyl-[acyl-carrier-protein] hydro-lyase, EC 2.3.1.85, 2.3.1.86, 4.2.1.58
   (R)-3-Hydroxyoctanoyl-[acyl-carrier protein] <-> H2O + (2E)-Octenoyl-[acp]  (cytosol_0)
   Genes: kb|g.2971.peg.796

5. (3R)-3-Hydroxytetradecanoyl-[acyl-carrier-protein]:NADP+, EC 1.1.1.100, 2.3.1.85, 2.3.1.86
   NADP + HMA <-> NADPH + H+ + 3-oxotetradecanoyl-acp  (cytosol_0)
   Genes: kb|g.2971.peg.1699

6. hexadecanoyl-ACP:[acyl-carrier-protein] transferase
   CoA + hexadecanoyl-acp <-> Palmitoyl-CoA + ACP  (cytosol_0)
   Genes: kb|g.2971.peg.1781

7. malonyl-ACP:[acyl-carrier-protein] transferase, EC 2.3.1.39, 2.3.1.85, 2.3.1.86
   Malonyl-CoA + ACP <-> CoA + Malonyl-acyl-carrierprotein-  (cytosol_0)
   Genes: kb|g.2971.peg.1781

8. butyryl-[acyl-carrier protein]:malonyl-[acyl-carrier-protein], EC 2.3.1.179, 2.3.1.180, 2.3.1.41
   H+ + Butyryl-ACP + Malonyl-acyl-carrierprotein- -> CO2 + 3-Oxohexanoyl-[acp] + ACP  (cytosol_0)
   Genes: (kb|g.2971.peg.1191) and (kb|g.2971.peg.1016)

9. (3R)-3-Hydroxyhexanoyl-[acyl-carrier-protein]:NADP+ oxidoreductase, EC 1.1.1.100, 2.3.1.85, 2.3.1.86
   NADP + D-3-Hydroxyhexanoyl-[acp] <-> NADPH + H+ + 3-Oxohexanoyl-[acp]  (cytosol_0)
   Genes: kb|g.2971.peg.1699

10. acetyl-CoA:[acyl-carrier-protein] S-acetyltransferase, EC 2.3.1.179, 2.3.1.180, 2.3.1.38
   Acetyl-CoA + ACP <-> CoA + Acetyl-ACP  (cytosol_0)
   Genes: (kb|g.2971.peg.1191) and (kb|g.2971.peg.1016)

11. Acyl-[acyl-carrier-protein]:malonyl-[acyl-carrier-protein], EC 2.3.1.179, 2.3.1.180, 2.3.1.41
   H+ + Malonyl-acyl-carrierprotein- + Acetyl-ACP -> CO2 + Acetoacetyl-ACP + ACP  (cytosol_0)
   Genes: (kb|g.2971.peg.1191) and (kb|g.2971.peg.1016)

12. (3R)-3-Hydroxybutanoyl-[acyl-carrier protein]:NADP+ oxidoreductase, EC 1.1.1.100, 2.3.1.85, 2.3.1.86
   NADP + (R)-3-Hydroxybutanoyl-[acyl-carrier protein] <-> NADPH + H+ + Acetoacetyl-ACP  (cytosol_0)
   Genes: kb|g.2971.peg.1699

13. hexanoyl-[acyl-carrier protein]:malonyl-[acyl-carrier-protein], EC 2.3.1.179, 2.3.1.180, 2.3.1.41
   H+ + Hexanoyl-ACP + Malonyl-acyl-carrierprotein- -> CO2 + 3-oxooctanoyl-acp + ACP  (cytosol_0)
   Genes: (kb|g.2971.peg.1191) and (kb|g.2971.peg.1016)

14. dodecanoyl-[acyl-carrier-protein]:malonyl-[acyl-carrier-protein], EC 2.3.1.179, 2.3.1.180, 2.3.1.41
   H+ + Dodecanoyl-ACP + Malonyl-acyl-carrierprotein- -> CO2 + 3-oxotetradecanoyl-acp + ACP  (cytosol_0)
   Genes: (kb|g.2971.peg.1191) and (kb|g.2971.peg.1016)

15. Decanoyl-[acyl-carrier protein]:malonyl-[acyl-carrier-protein], EC 2.3.1.179, 2.3.1.180, 2.3.1.41
   H+ + Decanoyl-ACP + Malonyl-acyl-carrierprotein- -> CO2 + 3-oxododecanoyl-acp + ACP  (cytosol_0)
   Genes: (kb|g.2971.peg.1191) and (kb|g.2971.peg.1016)

16. (3R)-3-Hydroxydodecanoyl-[acyl-carrier-protein]:NADP+ oxidoreductase, EC 1.1.1.100, 2.3.1.85, 2.3.1.86
   NADP + D-3-Hydroxydodecanoyl-[acp] <-> NADPH + H+ + 3-oxododecanoyl-acp  (cytosol_0)
   Genes: kb|g.2971.peg.1699

17. Tetradecanoyl-[acyl-carrier protein]:malonyl-[acyl-carrier-protein], EC 2.3.1.179, 2.3.1.180, 2.3.1.41
   H+ + Myristoyl-ACP + Malonyl-acyl-carrierprotein- -> CO2 + 3-oxohexadecanoyl-acp + ACP  (cytosol_0)
   Genes: (kb|g.2971.peg.1191) and (kb|g.2971.peg.1016)

18. (3R)-3-Hydroxypalmitoyl-[acyl-carrier-protein]:NADP+ oxidoreductase, EC 1.1.1.100, 2.3.1.85, 2.3.1.86
   NADP + R-3-hydroxypalmitoyl-acyl-carrierprotein- <-> NADPH + H+ + 3-oxohexadecanoyl-acp  (cytosol_0)
   Genes: kb|g.2971.peg.1699

19. Octanoyl-[acyl-carrier protein]:malonyl-[acyl-carrier-protein], EC 2.3.1.179, 2.3.1.180, 2.3.1.41
   H+ + Octanoyl-ACP + Malonyl-acyl-carrierprotein- -> CO2 + 3-oxodecanoyl-acp + ACP  (cytosol_0)
   Genes: (kb|g.2971.peg.1191) and (kb|g.2971.peg.1016)

20. (3R)-3-Hydroxydecanoyl-[acyl-carrier-protein]:NADP+ oxidoreductase, EC 1.1.1.100, 2.3.1.85, 2.3.1.86
   NADP + (R)-3-Hydroxydecanoyl-[acyl-carrier protein] <-> NADPH + H+ + 3-oxodecanoyl-acp  (cytosol_0)
   Genes: kb|g.2971.peg.1699

21. (3R)-3-Hydroxybutanoyl-[acyl-carrier-protein] hydro-lyase, EC 4.2.1.58
   (R)-3-Hydroxybutanoyl-[acyl-carrier protein] <-> H2O + But-2-enoyl-[acyl-carrier protein]  (cytosol_0)
   Genes: kb|g.2971.peg.796

22. (3R)-3-Hydroxybutanoyl-[acyl-carrier-protein] hydro-lyase, EC 2.3.1.85, 2.3.1.86, 4.2.1.58
   (R)-3-Hydroxydecanoyl-[acyl-carrier protein] <-> H2O + (2E)-Decenoyl-[acp]  (cytosol_0)
   Genes: kb|g.2971.peg.796

23. Acetyl-CoA:carbon-dioxide ligase (ADP-forming), EC 6.4.1.2
   ATP + Acetyl-CoA + H2CO3 <-> ADP + Phosphate + H+ + Malonyl-CoA  (cytosol_0)
   Genes: kb|g.2971.peg.638

24. Palmitate:CoA ligase (AMP-forming), EC 6.2.1.3
   ATP + CoA + H+ + Palmitate -> PPi + AMP + Palmitoyl-CoA  (cytosol_0)
   Genes: kb|g.2971.peg.1855

25. (3R)-3-Hydroxypalmitoyl-[acyl-carrier-protein] hydro-lyase, EC 2.3.1.85, 2.3.1.86, 4.2.1.61
   R-3-hydroxypalmitoyl-acyl-carrierprotein- <-> H2O + (2E)-Hexadecenoyl-[acp]  (cytosol_0)
   Genes: kb|g.2971.peg.796

26. (3R)-3-Hydroxybutanoyl-[acyl-carrier-protein] hydro-lyase, EC 2.3.1.85, 2.3.1.86, 4.2.1.58
   D-3-Hydroxydodecanoyl-[acp] <-> H2O + (2E)-Dodecenoyl-[acp]  (cytosol_0)
   Genes: kb|g.2971.peg.796

Subsystem: Fatty acid biosynthesis